Cholesterol metabolism in Haemophilus influenzae F3047
Subsystem of AGORA2 Haemophilus influenzae F3047, a genome-scale metabolic model of Haemophilus influenzae F3047, version 2.01. It holds 4 reactions and 3 genes.
Reactions are grouped by the subsystem they have in other AGORA2 strains.

reaction | equation | compartment | EC | gene rule | PMID
DMATT: Dimethylallyltranstransferase | Dimethylallyl diphosphate + Isopentenyl diphosphate -> Geranyl diphosphate + Diphosphate | cytoplasm | 2.5.1.1 | unknown genes and HICON_RS01250 and HICON_RS07485 | -
GRTT: Geranyltranstransferase | Geranyl diphosphate + Isopentenyl diphosphate -> Farnesyl diphosphate + Diphosphate | cytoplasm | 2.5.1.10 | unknown gene and HICON_RS07485 and unknown gene and HICON_RS01250 | -
FRTT: Farnesyltranstransferase | Farnesyl diphosphate + Isopentenyl diphosphate -> 2-trans,6-trans,10-trans-geranylgeranyl diphosphate(3-) + Diphosphate | cytoplasm | 2.5.1.29 | HICON_RS01250 | -
FT: Farnesyltranstransferase (Trans, Trans, Cis-Geranylgeranyl Diphosphate-Generating) | Farnesyl diphosphate + Isopentenyl diphosphate -> Diphosphate + trans,trans,cis-Geranylgeranyl diphosphate | cytoplasm | 2.5.1.- | HICON_RS01060 | -